One subsystem of BPE_RA10 (Devlin-Moyer/macaw), a genome-scale metabolic model of an organism or community that the file does not name: 4 reactions and 4 genes.

- ATP + GDP -> ADP + GTP in the system. GDP kinase (EC 2.7.4.6), encoded by BP2202.
- IMP + NAD+ + H2O <-> NADH + H+ + XMP in the system. inosine-5'-monophosphate dehydrogenase;IMP dehydrogenase (EC 1.1.1.205), encoded by BP2625.
- ATP + L-glutamine + H2O + XMP -> AMP + L-glutamate + GMP + diphosphate + 2 H+ in the system. GMP synthase;xanthosine-5'-phosphate:L-glutamine amido-ligase (AMP-forming) (EC 6.3.5.2), encoded by BP2624.
- ATP + GMP -> ADP + GDP in the system. GMP kinase;guanylate kinase (EC 2.7.4.8), encoded by BP1578.

Subsystem: guanosine ribonucleotides de novo biosynthesis